One subsystem of Generated by homology with MetaCyc database (JunGeng/Microbiota-D3), a genome-scale metabolic model of Akkermansia muciniphila: 4 reactions and 3 genes.

reaction | equation | compartment | EC | gene rule | PMID
formate--tetrahydrofolate ligase;formate:tetrahydrofolate ligase;formyltetrahydrofolate synthetase;formate:tetrahydropteroylpolyglutamate ligase;formate-tetrahydrofolate ligase | ATP + formate + H4PteGlun ⇌ ADP + FORMYL-THF-GLU-N + phosphate | system | 6.3.4.3 | WP_042449223.1 | -
methenyl tetrahydrofolate cyclohydrolase;methenyltetrahydrofolate cyclohydrolase;5,10-methenyltetrahydrofolate 5-hydrolase (decyclizing);5,10-methenyl-tetrahydropteroyl-[gamma-Glu] 5-hydrolase (decyclizing) | 5-10-METHENYL-THF-GLU-N + H2O ⇌ FORMYL-THF-GLU-N + H+ | system | 3.5.4.9 | WP_012420676.1 | -
5,10-methylenetetrahydrofolate reductase;methylene tetrahydrofolate reductase | (-)CH2H4folate + NADH + H+ → 5-METHYL-THF-GLU-N + NAD+ | system | 1.5.1.20 | metF [WP_012420096.1] | -
NADP-dependent methylene tetrahydrofolate dehydrogenase;NADP+-dependent methylenetetrahydrofolate dehydrogenase;NADP-dependent methylenetetrahydrofolate dehydrogenase;5,10-methylenetetrahydrofolate:NADP+ oxidoreductase | (-)CH2H4folate + NADP+ ⇌ 5-10-METHENYL-THF-GLU-N + NADPH | system | 1.5.1.5 | WP_012420676.1 | -

Genes: WP_042449223.1, metF, WP_012420676.1

Subsystem: reductive acetyl coenzyme A pathway I (homoacetogenic bacteria)